One subsystem of AGORA2 Yersinia enterocolitica subsp palearctica 647 5307, a genome-scale metabolic model of Yersinia enterocolitica subsp palearctica 647 5307, version 2.01: 86 reactions and 70 genes.

1. 2,3-Cyclic UMP 3-nucleotidohydrolase, EC 3.1.4.16
   2,3-cyclic UMP(1-) + H2O → 3-UMP(2-) + H+  (cytosol)
   Genes: YEPA_RS15775 or WP_038891358.1 or YEPA_RS07935

2. 2,3-Cyclic CMP 3-nucleotidohydrolase, EC 3.1.4.16
   2,3-Cyclic CMP + H2O → 3-cmp + H+  (cytosol)
   Genes: YEPA_RS15775 or WP_038891358.1 or YEPA_RS07935

3. 2,3-Cyclic AMP 3-nucleotidohydrolase, EC 3.1.4.16
   2,3-Cyclic AMP + H2O → 3-AMP(2-) + H+  (cytosol)
   Genes: YEPA_RS07935 or WP_038891358.1 or YEPA_RS15775

4. 2,3-Cyclic GMP 3-nucleotidohydrolase, EC 3.1.4.16
   2,3-Cyclic GMP + H2O → 3-GMP + H+  (cytosol)
   Genes: YEPA_RS07935 or WP_038891358.1 or YEPA_RS15775

5. Adenylate Kinase, EC 2.7.4.3
   AMP + ATP ⇌ 2 ADP  (cytosol)
   Genes: 940288.3.3293_17.peg

6. Adentylate Kinase (GTP), EC 2.7.4.10, 2.7.4.4
   AMP + GTP ⇌ ADP + GDP  (cytosol)
   Genes: 940288.3.3293_17.peg

7. Adenylate Cyclase, EC 4.6.1.1
   ATP → 3,5-cyclic AMP(1-) + Diphosphate  (cytosol)
   Genes: (YEPA_RS00495 or WP_005158895.1 or WP_005166106.1 or YEPA_RS18905 or YEPA_RS15475) or (YEPA_RS00495 or WP_005158895.1 or WP_005166106.1 or YEPA_RS15475 or YEPA_RS18905) or WP_005160983.1

8. 3, 5-Cyclic-Nucleotide Phosphodiesterase, EC 3.1.4.17, 3.1.4.53
   3,5-cyclic AMP(1-) + H2O → AMP + H+  (cytosol)
   Genes: YEPA_RS15860 or WP_005163397.1 or YEPA_RS18840

9. ADPribose Diphosphatase, EC 3.6.1.13
   ADPribose + H2O → AMP + 2 H+ + alpha-D-Ribose 5-phosphate  (cytosol)
   Genes: WP_005161801.1 or YEPA_RS18850

10. Adenosine Monophosphate Deaminase, EC 3.5.4.17, 3.5.4.6
   AMP + H2O + H+ → IMP + Ammonium  (cytosol)
   Genes: WP_005165156.1 or YEPA_RS12085

11. Adenylosuccinate Synthase, EC 6.3.4.4
   L-aspartate + GTP + IMP → N6-(1,2-Dicarboxyethyl)-AMP + GDP + 2 H+ + phosphate  (cytosol)
   Genes: 940288.3.1430.peg

12. IMP Dehydrogenase, EC 1.1.1.205
   H2O + IMP + NAD+ → H+ + NADH + Xanthosine 5-phosphate  (cytosol)
   Genes: 940288.3.1128_19.peg

13. GMP Synthase, EC 6.3.5.2
   ATP + L-glutamine + H2O + Xanthosine 5-phosphate → AMP + L-glutamate + GMP + 2 H+ + Diphosphate  (cytosol)
   Genes: 940288.3.1126_17.peg

14. Guanylate Kinase (GMP:ATP), EC 2.7.4.8
   ATP + GMP ⇌ ADP + GDP  (cytosol)
   Genes: (WP_004704191.1 or YEPA_RS01340) or (WP_004704191.1 or YEPA_RS01340)

15. guanylate kinase (GMPdATP), EC 2.7.4.8
   dATP + GMP ⇌ dADP + GDP  (cytosol)
   Genes: WP_004704191.1 or YEPA_RS01340

16. adenylate kinase (dATP)
   AMP + dATP ⇌ ADP + dADP  (cytosol)
   Genes: 940288.3.3293_17.peg

17. Nucleoside-Diphosphate Kinase (ATP:dADP), EC 2.7.4.6
   ATP + dADP ⇌ ADP + dATP  (cytosol)
   Genes: YEPA_RS02185 or WP_005159537.1

18. ATP:AMP Phosphotransferase Ec:2.7.4.11
   ATP + dAMP(2-) ⇌ ADP + dADP  (cytosol)
   Genes: YEPA_RS16625 or WP_005158184.1

19. GMP Reductase, EC 1.7.1.7
   GMP + 2 H+ + NADPH → IMP + NADP+ + Ammonium  (cytosol)
   Genes: 940288.3.1744.peg

20. 5-Nucleotidase (GMP), EC 3.1.3.5
   GMP + H2O → Guanosine + phosphate  (cytosol)
   Genes: YEPA_RS16555 or YEPA_RS15775

21. Guanosine ribohydrolase, EC 3.2.2.1
   Guanosine + H2O → Guanine + D-ribose  (cytosol)
   Genes: YEPA_RS18365

22. guanosine kinase, EC 2.7.1.73
   ATP + Guanosine → ADP + GMP + H+  (cytosol)
   Genes: YEPA_RS16570

23. Guanosine Aminohydrolase, EC 3.5.4.15
   Guanosine + H2O + H+ ⇌ Ammonium + xanthosine  (cytosol)
   Genes: YEPA_RS14845

24. Purine-Nucleoside Phosphorylase (Xanthosine), EC 2.4.2.-, 2.4.2.1
   phosphate + xanthosine ⇌ alpha-D-Ribose 1-phosphate + Xanthine  (cytosol)
   Genes: (YEPA_RS08750 or YEPA_RS11815) or WP_005159070.1

25. Purine-Nucleoside Phosphorylase (Adenosine), EC 2.4.2.1
   Adenosine + phosphate ⇌ Adenine + alpha-D-Ribose 1-phosphate  (cytosol)
   Genes: (YEPA_RS11815 or YEPA_RS08750) or WP_005159070.1

26. Xanthosine hydrolase, EC 3.2.2.8
   H2O + xanthosine → D-ribose + Xanthine  (cytosol)
   Genes: YEPA_RS18365

27. 5-Nucleotidase (XMP), EC 3.1.3.5
   H2O + Xanthosine 5-phosphate → phosphate + xanthosine  (cytosol)
   Genes: YEPA_RS15775 or YEPA_RS16555

28. AMP nucleosidase, EC 3.2.2.4
   AMP + H2O → Adenine + alpha-D-Ribose 5-phosphate  (cytosol)
   Genes: YEPA_RS12110 or WP_005165563.1

29. Ap4A hydrolase, EC 3.6.1.41
   P(1),P(4)-bis(5-adenosyl) tetraphosphate(4-) + H2O → 2 ADP + 2 H+  (cytosol)
   Genes: YEPA_RS09000

30. 3, 5-Bisphosphate Nucleotidase, EC 3.1.3.7, 3.1.3.97
   H2O + adenosine 3,5-bismonophosphate(4-) → AMP + phosphate  (cytosol)
   Genes: YEPA_RS07940

31. 3,5-Cyclic-nucleotide 5-nucleotidohydrolase
   3,5-Cyclic nucleotide + H2O ⇌ Nucleoside 5-phosphate  (cytosol)
   Genes: YEPA_RS15860 or WP_005163397.1 or YEPA_RS18840

32. ATPcytidine 5-Phosphotransferase, EC 2.7.1.213, 2.7.1.48
   ATP + Cytidine → ADP + CMP + H+  (cytosol)
   Genes: YEPA_RS14975 or WP_005162352.1

33. cytidine kinase (GTP), EC 2.7.1.213, 2.7.1.48
   Cytidine + GTP → CMP + GDP + H+  (cytosol)
   Genes: YEPA_RS14975 or WP_005162352.1

34. Cytidylate Kinase (CMP), EC 2.7.4.14, 2.7.4.25
   ATP + CMP ⇌ ADP + CDP  (cytosol)
   Genes: YEPA_RS04350 or WP_005159905.1

35. adenylate kinase (CTP)
   AMP + CTP ⇌ ADP + CDP  (cytosol)
   Genes: 940288.3.3293_17.peg

36. Nucleoside-Diphosphate Kinase (ATP:CDP), EC 2.7.4.6
   ATP + CDP ⇌ ADP + CTP  (cytosol)
   Genes: YEPA_RS02185 or WP_005159537.1

37. dCTP deaminase, EC 3.5.4.13
   CTP + H2O + H+ → Ammonium + UTP  (cytosol)
   Genes: YEPA_RS14970

38. CTP Synthase (NH3), EC 6.3.4.2
   ATP + Ammonium + UTP → ADP + CTP + 2 H+ + phosphate  (cytosol)
   Genes: YEPA_RS09565 or (WP_005165407.1 or YEPA_RS14365)

39. ribonucleoside-triphosphate reductase (CTP), EC 1.17.4.2
   CTP + Reduced thioredoxin → dCTP + H2O + Oxidized thioredoxin  (cytosol)
   Genes: YEPA_RS08335

40. adenylate kinase (dCTP)
   AMP + dCTP ⇌ ADP + dCDP  (cytosol)
   Genes: 940288.3.3293_17.peg

41. Cytidylate Kinase (dCMP), EC 2.7.4.13, 2.7.4.14, 2.7.4.25
   ATP + dCMP ⇌ ADP + dCDP  (cytosol)
   Genes: WP_005159905.1 or YEPA_RS04350

42. Nucleoside-Diphosphate Kinase (ATP:dCDP), EC 2.7.4.6
   ATP + dCDP ⇌ ADP + dCTP  (cytosol)
   Genes: YEPA_RS02185 or WP_005159537.1

43. dCTP deaminase, EC 3.5.4.13
   dCTP + H2O + H+ → dUTP + Ammonium  (cytosol)
   Genes: YEPA_RS14970

44. adenylate kinase (dUTP)
   AMP + dUTP ⇌ ADP + dUDP  (cytosol)
   Genes: 940288.3.3293_17.peg

45. Nucleoside-Diphosphate Kinase (ATP:dUDP), EC 2.7.4.6
   ATP + dUDP ⇌ ADP + dUTP  (cytosol)
   Genes: YEPA_RS02185 or WP_005159537.1

46. ATP:dUMP Phosphotransferase, EC 3.2.1.18
   ATP + dUMP ⇌ ADP + dUDP  (cytosol)
   Genes: (WP_004704191.1 or YEPA_RS01340) or WP_005157960.1

47. UTPcytidine 5-phosphotransferase, EC 2.7.1.48
   Cytidine + UTP → CMP + H+ + UDP  (cytosol)
   Genes: YEPA_RS14975 or WP_005162352.1

48. Nucleoside-Diphosphate Kinase (ATP:UDP), EC 2.7.4.6
   ATP + UDP ⇌ ADP + UTP  (cytosol)
   Genes: 940288.3.1110_16.peg

49. ribonucleoside-triphosphate reductase (UTP), EC 1.17.4.2
   Reduced thioredoxin + UTP → dUTP + H2O + Oxidized thioredoxin  (cytosol)
   Genes: YEPA_RS08335

50. Uridine triphosphate:AMP phosphotransferase, EC 2.7.4.10
   AMP + UTP ⇌ ADP + UDP  (cytosol)
   Genes: 940288.3.3293_17.peg

51. Ribonucleoside-Diphosphate Reductase (CDP), EC 1.17.4.1
   CDP + Reduced thioredoxin → dCDP + H2O + Oxidized thioredoxin  (cytosol)
   Genes: YEPA_RS03645 or (YEPA_RS01560 and YEPA_RS01570 and YEPA_RS01565) or YEPA_RS03650

52. Deoxyguanylate Kinase (dGMP:ATP), EC 2.7.4.12, 2.7.4.13, 2.7.4.8
   ATP + dGMP ⇌ ADP + dGDP  (cytosol)
   Genes: (WP_004704191.1 or YEPA_RS01340) or (WP_004704191.1 or YEPA_RS01340)

53. adenylate kinase (dGTP)
   AMP + dGTP ⇌ ADP + dGDP  (cytosol)
   Genes: 940288.3.3293_17.peg

54. Nucleoside-Diphosphate Kinase (ATP:dGDP), EC 2.7.4.6
   ATP + dGDP ⇌ ADP + dGTP  (cytosol)
   Genes: YEPA_RS02185 or WP_005159537.1

55. Nucleoside triphosphate tripolyhydrolase, EC 3.1.5.1
   dGTP + H2O → Deoxyguanosine + triphosphate(5-)  (cytosol)
   Genes: WP_005164096.1

56. adenylate kinase (Inorganic triphosphate), EC 2.7.4.3
   AMP + triphosphate(5-) ⇌ ADP + Diphosphate  (cytosol)
   Genes: WP_005158184.1 or YEPA_RS16625

57. Deoxyuridine Kinase (ATP:Deoxyuridine), EC 2.7.1.145, 2.7.1.21
   ATP + Deoxyuridine → ADP + dUMP + H+  (cytosol)
   Genes: (WP_005164158.1 or YEPA_RS11330) or WP_038891745.1

58. Thymidylate Synthase, EC 2.1.1.45
   dUMP + 5,10-Methylenetetrahydrofolate → 7,8-Dihydrofolate + dTMP  (cytosol)
   Genes: 940288.3.1904_20.peg

59. DTMP Kinase, EC 2.7.4.12, 2.7.4.13, 2.7.4.9
   ATP + dTMP → ADP + dTDP  (cytosol)
   Genes: YEPA_RS13845 or WP_005157960.1

60. adenylate kinase (dTTP)
   AMP + dTTP ⇌ ADP + dTDP  (cytosol)
   Genes: 940288.3.3293_17.peg

61. Nucleoside-Diphosphate Kinase (ATP:dTDP), EC 2.7.4.6
   ATP + dTDP ⇌ ADP + dTTP  (cytosol)
   Genes: YEPA_RS02185 or WP_005159537.1

62. Deoxyuridine Phosphorylase, EC 2.4.2.1, 2.4.2.2, 2.4.2.3, 2.4.2.4
   Deoxyuridine + phosphate ⇌ 2-Deoxy-D-ribose 1-phosphate + uracil  (cytosol)
   Genes: (YEPA_RS11815 or YEPA_RS08750) or WP_005159070.1

63. guanosine-5-triphosphate,3-diphosphate diphosphatase, EC 3.6.1.40
   Guanosine 3-diphosphate 5-triphosphate + H2O → H+ + phosphate + Guanosine 3,5-bis(diphosphate)  (cytosol)
   Genes: YEPA_RS00620

64. guanosine-3,5-bis(diphosphate) 3-diphosphatase, EC 3.1.7.2
   H2O + Guanosine 3,5-bis(diphosphate) → GDP + Diphosphate  (cytosol)
   Genes: YEPA_RS01350

65. Guanylate Cyclase, EC 4.6.1.1, 4.6.1.2
   GTP → 3,5-cyclic GMP(1-) + Diphosphate  (cytosol)
   Genes: WP_005160983.1

66. 3, 5-Cyclic-Nucleotide Phosphodiesterase, EC 3.1.4.17, 3.1.4.35
   3,5-cyclic GMP(1-) + H2O → GMP + H+  (cytosol)
   Genes: WP_005163397.1 or YEPA_RS18840 or YEPA_RS15860

67. Inosine hydrolase, EC 3.2.2.8
   H2O + Inosine → Hypoxanthine + D-ribose  (cytosol)
   Genes: YEPA_RS18365 or WP_005164746.1

68. Nucleoside-Diphosphate Kinase (ATP:GDP), EC 2.7.4.6
   ATP + GDP ⇌ ADP + GTP  (cytosol)
   Genes: YEPA_RS02185 or WP_005159537.1

69. Nucleoside-Diphosphate Kinase (ATP:DIDP), EC 2.7.4.6
   ATP + dIDP ⇌ ADP + dITP(4-)  (cytosol)
   Genes: WP_005159537.1

70. ATP:nucleoside-phosphate phosphotransferase
   ATP + Nucleoside phosphate ⇌ ADP + Nucleoside diphosphate  (cytosol)
   Genes: YEPA_RS01340 or WP_004704191.1

71. 5-Nucleotidase (dAMP), EC 3.1.3.5, 3.1.3.89
   dAMP(2-) + H2O → 2-deoxyadenosine + phosphate  (cytosol)
   Genes: YEPA_RS15775 or YEPA_RS16555

72. Deoxyadenosine Deaminase, EC 3.5.4.4
   2-deoxyadenosine + H2O + H+ → Deoxyinosine + Ammonium  (cytosol)
   Genes: YEPA_RS12165 or WP_005164774.1

73. 5-Nucleotidase (AMP), EC 3.1.3.5
   AMP + H2O → Adenosine + phosphate  (cytosol)
   Genes: YEPA_RS16555 or YEPA_RS15775

74. Adenosine Kinase, EC 2.7.1.20, 2.7.1.74
   Adenosine + ATP → ADP + AMP + H+  (cytosol)
   Genes: WP_005156836.1 or YEPA_RS09285

75. 5-Nucleotidase (dGMP), EC 3.1.3.5, 3.1.3.89
   dGMP + H2O → Deoxyguanosine + phosphate  (cytosol)
   Genes: YEPA_RS16555 or YEPA_RS15775

76. Ribonucleoside-Diphosphate Reductase (ADP), EC 1.17.4.1
   ADP + Reduced thioredoxin → dADP + H2O + Oxidized thioredoxin  (cytosol)
   Genes: YEPA_RS03645 or (YEPA_RS01570 and YEPA_RS01560 and YEPA_RS01565) or YEPA_RS03650

77. Ribonucleoside-Diphosphate Reductase (GDP), EC 1.17.4.1
   GDP + Reduced thioredoxin → dGDP + H2O + Oxidized thioredoxin  (cytosol)
   Genes: YEPA_RS03645 or (YEPA_RS01565 and YEPA_RS01570 and YEPA_RS01560) or YEPA_RS03650

78. Ribonucleoside-Diphosphate Reductase (UDP), EC 1.17.4.1
   Reduced thioredoxin + UDP → dUDP + H2O + Oxidized thioredoxin  (cytosol)
   Genes: YEPA_RS03645 or (YEPA_RS01570 and YEPA_RS01560 and YEPA_RS01565) or YEPA_RS03650

79. ribonucleoside-triphosphate reductase (ATP), EC 1.17.4.2
   ATP + Reduced thioredoxin → dATP + H2O + Oxidized thioredoxin  (cytosol)
   Genes: YEPA_RS08335

80. ribonucleoside-triphosphate reductase (GTP), EC 1.17.4.2
   GTP + Reduced thioredoxin → dGTP + H2O + Oxidized thioredoxin  (cytosol)
   Genes: YEPA_RS08335

81. Sulfate Adenylyltransferase, EC 2.7.7.4
   ATP + H+ + sulfate → 5-adenylyl sulfate(2-) + Diphosphate  (cytosol)
   Genes: 940288.3.3637_9.peg or 940288.3.3638_10.peg

82. Adenylyl-Sulfate Kinase, EC 2.7.1.25
   5-adenylyl sulfate(2-) + ATP → ADP + H+ + Phosphoadenosine phosphosulfate  (cytosol)
   Genes: 940288.3.3636.peg

83. Thymidine Kinase (ATP:Thymidine), EC 2.7.1.145, 2.7.1.21
   ATP + Thymidine → ADP + dTMP + H+  (cytosol)
   Genes: (WP_005164158.1 or YEPA_RS11330) or WP_038891745.1

84. UMP Kinase, EC 2.7.4.14, 2.7.4.22, 2.7.4.4
   ATP + UMP ⇌ ADP + UDP  (cytosol)
   Genes: (WP_005158184.1 or YEPA_RS16625) or (WP_004704191.1 or YEPA_RS01340)

85. ITPcytidine 5-phosphotransferase, EC 2.7.4.14
   Cytidine + ITP(3-) → CMP + H+ + IDP(3-)  (cytosol)
   Genes: WP_005159905.1 or YEPA_RS04350

86. Nucleoside-Diphosphate Kinase (ATP:IDP), EC 2.7.4.6
   ATP + IDP(3-) ⇌ ADP + ITP(3-)  (cytosol)
   Genes: YEPA_RS02185 or WP_005159537.1

Subsystem: Nucleotide interconversion